# 2-Oxocarboxylic acid metabolism - Streptomyces lunaelactis
KEGG pathway slk01210
Organism: Streptomyces lunaelactis (Prokaryotes > Bacteria > Actinomycetota > Streptomyces)
The steps and any description are KEGG's general ones. This genome's genes are matched to them by orthology.
Class: Pathway map

2-Oxocarboxylic acids, also called 2-oxo acids and alpha-keto acids, are the most elementary set of metabolites that includes pyruvate (2-oxopropanoate), 2-oxobutanoate, oxaloacetate (2-oxosuccinate) and 2-oxoglutarate. This diagram illustrates the architecture of chain extension and modification reaction modules for 2-oxocarboxylic acids. The chain extension module RM001 is a tricarboxylic pathway where acetyl-CoA derived carbon is used to extend the chain length by one. The chain modification modules RM002 (including RM032) and RM033, together with a reductive amination step (RC00006 or RC00036), generate basic and branched-chain amino acids, respectively. The modification module RM030 is used in the biosynthesis of glucosinolates, a class of plant secondary metabolites, for conversion to oxime followed by addition of thio-glucose moiety. Furthermore, the chain extension from 2-oxoadipate to 2-oxosuberate is followed by coenzyme B biosynthesis in methonogenic archaea.

[Valine/isoleucine biosynthesis, pyruvate => valine / 2-oxobutanoate => isoleucine (module M00019, complete in this genome)]
Step 1: Pyruvate => (S)-2-Acetolactate. (S)-2-Acetolactate + CO2 <=> 2 Pyruvate (R00226, EC 2.2.1.6). Catalysed by acetolactate synthase I/II/III large subunit: SLUN_14170, SLUN_27905, SLUN_33480; acetolactate synthase I/III small subunit: SLUN_27910.
Step 2: (S)-2-Acetolactate <=> 3-Hydroxy-3-methyl-2-oxobutanoic acid (R05071, EC 1.1.1.86). Catalysed by ketol-acid reductoisomerase: SLUN_27915.
Step 3: 3-Hydroxy-3-methyl-2-oxobutanoic acid => (R)-2,3-Dihydroxy-3-methylbutanoate. (R)-2,3-Dihydroxy-3-methylbutanoate + NADP+ <=> 3-Hydroxy-3-methyl-2-oxobutanoic acid + NADPH + H+ (R04440, EC 1.1.1.86). Catalysed by ketol-acid reductoisomerase: SLUN_27915.
* Alternative to steps 2-3: (S)-2-Acetolactate => (R)-2,3-Dihydroxy-3-methylbutanoate. (R)-2,3-Dihydroxy-3-methylbutanoate + NADP+ <=> (S)-2-Acetolactate + NADPH + H+ (R04439, EC 1.1.1.86). Catalysed by ketol-acid reductoisomerase: SLUN_27915.
Step 4: (R)-2,3-Dihydroxy-3-methylbutanoate => 3-Methyl-2-oxobutanoic acid. (R)-2,3-Dihydroxy-3-methylbutanoate <=> 3-Methyl-2-oxobutanoic acid + H2O (R04441, EC 4.2.1.9). Catalysed by dihydroxy-acid dehydratase: SLUN_22650.
Step 5: 3-Methyl-2-oxobutanoic acid <=> L-Valine. L-Valine + 2-Oxoglutarate <=> 3-Methyl-2-oxobutanoic acid + L-Glutamate (R01214, EC 2.6.1.42). Catalysed by branched-chain amino acid aminotransferase: SLUN_07010, SLUN_27985.
Step 6: New starting compound: 2-Oxobutanoate => (S)-2-Aceto-2-hydroxybutanoate. Pyruvate + 2-Oxobutanoate <=> (S)-2-Aceto-2-hydroxybutanoate + CO2 (R08648, EC 2.2.1.6). Catalysed by acetolactate synthase I/II/III large subunit: SLUN_14170, SLUN_27905, SLUN_33480; acetolactate synthase I/III small subunit: SLUN_27910.
Step 7: (S)-2-Aceto-2-hydroxybutanoate <=> (R)-3-Hydroxy-3-methyl-2-oxopentanoate (R05069, EC 1.1.1.86). Catalysed by ketol-acid reductoisomerase: SLUN_27915.
Step 8: (R)-3-Hydroxy-3-methyl-2-oxopentanoate => (R)-2,3-Dihydroxy-3-methylpentanoate. (R)-2,3-Dihydroxy-3-methylpentanoate + NADP+ <=> (R)-3-Hydroxy-3-methyl-2-oxopentanoate + NADPH + H+ (R05068, EC 1.1.1.86). Catalysed by ketol-acid reductoisomerase: SLUN_27915.
Step 9: (R)-2,3-Dihydroxy-3-methylpentanoate => (S)-3-Methyl-2-oxopentanoic acid. (R)-2,3-Dihydroxy-3-methylpentanoate <=> (S)-3-Methyl-2-oxopentanoic acid + H2O (R05070, EC 4.2.1.9). Catalysed by dihydroxy-acid dehydratase: SLUN_22650.
Step 10: (S)-3-Methyl-2-oxopentanoic acid <=> L-Isoleucine. L-Isoleucine + 2-Oxoglutarate <=> (S)-3-Methyl-2-oxopentanoic acid + L-Glutamate (R02199, EC 2.6.1.42). Catalysed by branched-chain amino acid aminotransferase: SLUN_07010, SLUN_27985.

[Citrate cycle, first carbon oxidation, oxaloacetate => 2-oxoglutarate (module M00010, complete in this genome)]
Step 1: Oxaloacetate + Acetyl-CoA => Citrate. Citrate + CoA <=> Acetyl-CoA + H2O + Oxaloacetate (R00351, EC 2.3.3.1). Catalysed by citrate synthase: SLUN_14030, SLUN_17430.
Step 2: Citrate => Isocitrate. Citrate <=> cis-Aconitate + H2O (R01325, EC 4.2.1.3). Catalysed by aconitate hydratase A / 2-methylisocitrate dehydratase: acnA (SLUN_30585). Then: Isocitrate <=> cis-Aconitate + H2O (R01900, EC 4.2.1.3). Catalysed by aconitate hydratase A / 2-methylisocitrate dehydratase: acnA. Alternatively: Citrate <=> Isocitrate (R01324, EC 4.2.1.3). Catalysed by aconitate hydratase A / 2-methylisocitrate dehydratase: acnA.
Step 3: Isocitrate => 2-Oxoglutarate. Isocitrate + NADP+ <=> Oxalosuccinate + NADPH + H+ (R01899, EC 1.1.1.42). Catalysed by isocitrate dehydrogenase: SLUN_05285, SLUN_24490. Then: Oxalosuccinate <=> 2-Oxoglutarate + CO2 (R00268, EC 1.1.1.42). Catalysed by isocitrate dehydrogenase: SLUN_05285, SLUN_24490. Alternatively: Isocitrate + NADP+ <=> 2-Oxoglutarate + CO2 + NADPH + H+ (R00267, EC 1.1.1.42). Catalysed by isocitrate dehydrogenase: SLUN_05285, SLUN_24490.

[Ornithine biosynthesis, glutamate => ornithine (module M00028, complete in this genome)]
Step 1: L-Glutamate => N-Acetyl-L-glutamate. Acetyl-CoA + L-Glutamate <=> CoA + N-Acetyl-L-glutamate (R00259, EC 2.3.1.1). Catalysed by amino-acid N-acetyltransferase: SLUN_22535; glutamate N-acetyltransferase / amino-acid N-acetyltransferase: SLUN_07205, SLUN_38415; N-acetylglutamate synthase: SLUN_26025.
Step 2: N-Acetyl-L-glutamate => N-Acetyl-L-glutamate 5-phosphate. ATP + N-Acetyl-L-glutamate <=> ADP + N-Acetyl-L-glutamate 5-phosphate (R02649, EC 2.7.2.8). Catalysed by acetylglutamate kinase: argB (SLUN_07200), argB (SLUN_38410).
Step 3: N-Acetyl-L-glutamate 5-phosphate => N-Acetyl-L-glutamate 5-semialdehyde. N-Acetyl-L-glutamate 5-semialdehyde + Orthophosphate + NADP+ <=> N-Acetyl-L-glutamate 5-phosphate + NADPH + H+ (R03443, EC 1.2.1.38). Catalysed by N-acetyl-gamma-glutamyl-phosphate reductase: SLUN_07210, SLUN_38400.
Step 4: N-Acetyl-L-glutamate 5-semialdehyde => N-Acetylornithine. N-Acetylornithine + 2-Oxoglutarate <=> N-Acetyl-L-glutamate 5-semialdehyde + L-Glutamate (R02283, EC 2.6.1.11). Catalysed by acetylornithine/N-succinyldiaminopimelate aminotransferase: SLUN_07195, SLUN_38405.
Step 5: N-Acetylornithine => L-Ornithine. N-Acetylornithine + L-Glutamate <=> L-Ornithine + N-Acetyl-L-glutamate (R02282, EC 2.3.1.35). Catalysed by glutamate N-acetyltransferase / amino-acid N-acetyltransferase: SLUN_07205, SLUN_38415.

[Leucine biosynthesis, 2-oxoisovalerate => 2-oxoisocaproate (module M00432, complete in this genome)]
Step 1: 3-Methyl-2-oxobutanoic acid + Acetyl-CoA => alpha-Isopropylmalate. alpha-Isopropylmalate + CoA <=> Acetyl-CoA + 3-Methyl-2-oxobutanoic acid + H2O (R01213, EC 2.3.3.13). Catalysed by 2-isopropylmalate synthase: leuA (SLUN_12760), SLUN_28015, SLUN_38590.
Step 2: alpha-Isopropylmalate => (2R,3S)-3-Isopropylmalate. alpha-Isopropylmalate <=> 2-Isopropylmaleate + H2O (R03968, EC 4.2.1.33). Catalysed by 3-isopropylmalate/(R)-2-methylmalate dehydratase large subunit: leuC (SLUN_28180); 3-isopropylmalate/(R)-2-methylmalate dehydratase small subunit: leuD (SLUN_28185). Then: (2R,3S)-3-Isopropylmalate <=> 2-Isopropylmaleate + H2O (R04001, EC 4.2.1.33). Catalysed by 3-isopropylmalate/(R)-2-methylmalate dehydratase large subunit: leuC; 3-isopropylmalate/(R)-2-methylmalate dehydratase small subunit: leuD.
Step 3: (2R,3S)-3-Isopropylmalate => 4-Methyl-2-oxopentanoate. (2R,3S)-3-Isopropylmalate + NAD+ <=> (2S)-2-Isopropyl-3-oxosuccinate + NADH + H+ (R04426, EC 1.1.1.85). Catalysed by 3-isopropylmalate dehydrogenase: SLUN_27980. Then: 4-Methyl-2-oxopentanoate + CO2 <=> (2S)-2-Isopropyl-3-oxosuccinate (R01652). Non-enzymatic.

[Ectoine biosynthesis, aspartate => ectoine (module M00033, complete in this genome)]
Step 1: L-Aspartate => 4-Phospho-L-aspartate. ATP + L-Aspartate <=> ADP + 4-Phospho-L-aspartate (R00480, EC 2.7.2.4). Catalysed by aspartate kinase: SLUN_21665.
Step 2: 4-Phospho-L-aspartate => L-Aspartate 4-semialdehyde. L-Aspartate 4-semialdehyde + Orthophosphate + NADP+ <=> 4-Phospho-L-aspartate + NADPH + H+ (R02291, EC 1.2.1.11). Catalysed by aspartate-semialdehyde dehydrogenase: SLUN_13450, SLUN_21670.
Step 3: L-Aspartate 4-semialdehyde => L-2,4-Diaminobutanoate. L-Glutamate + L-Aspartate 4-semialdehyde <=> 2-Oxoglutarate + L-2,4-Diaminobutanoate (R06977, EC 2.6.1.76). Catalysed by diaminobutyrate-2-oxoglutarate transaminase: ectB (SLUN_09010).
Step 4: L-2,4-Diaminobutanoate => N(gamma)-Acetyldiaminobutyrate. L-2,4-Diaminobutanoate + Acetyl-CoA <=> N(gamma)-Acetyldiaminobutyrate + CoA (R06978, EC 2.3.1.178). Catalysed by L-2,4-diaminobutyric acid acetyltransferase: ectA (SLUN_09005).
Step 5: N(gamma)-Acetyldiaminobutyrate => Ectoine. N(gamma)-Acetyldiaminobutyrate <=> H2O + Ectoine (R06979, EC 4.2.1.108). Catalysed by L-ectoine synthase: ectC (SLUN_09015).

[Isoleucine biosynthesis, pyruvate => 2-oxobutanoate (module M00535, partly present)]
Step 1: Pyruvate => (R)-2-Methylmalate. Reaction R07399. No gene is listed for this step.
Step 2: (R)-2-Methylmalate => 2-Methylmaleate. (R)-2-Methylmalate <=> 2-Methylmaleate + H2O (R03896, EC 4.2.1.35). Catalysed by 3-isopropylmalate/(R)-2-methylmalate dehydratase large subunit: leuC; 3-isopropylmalate/(R)-2-methylmalate dehydratase small subunit: leuD.
Step 3: 2-Methylmaleate => D-erythro-3-Methylmalate. 2-Methylmaleate + H2O <=> D-erythro-3-Methylmalate (R03898, EC 4.2.1.35). Catalysed by 3-isopropylmalate/(R)-2-methylmalate dehydratase large subunit: leuC; 3-isopropylmalate/(R)-2-methylmalate dehydratase small subunit: leuD.
Step 4: D-erythro-3-Methylmalate => 2-Oxobutanoate. 2-Oxobutanoate + CO2 + NADH + H+ <=> D-erythro-3-Methylmalate + NAD+ (R00994, EC 1.1.1.85). Catalysed by 3-isopropylmalate dehydrogenase: SLUN_27980.

[Further reactions]
* 2-Oxoglutarate <=> L-Glutamate. L-Alanine + 2-Oxoglutarate <=> Pyruvate + L-Glutamate (R00258, EC 2.6.1.2). Catalysed by alanine-synthesizing transaminase: SLUN_25285.
* Links 2-Oxoglutarate + L-Phenylalanine and L-Glutamate + Phenylpyruvate. L-Phenylalanine + 2-Oxoglutarate <=> Phenylpyruvate + L-Glutamate (R00694, EC 2.6.1.1). Catalysed by aspartate aminotransferase: SLUN_23745.
* Links 2-Oxoglutarate + L-Tyrosine and L-Glutamate + 3-(4-Hydroxyphenyl)pyruvate. L-Tyrosine + 2-Oxoglutarate <=> 3-(4-Hydroxyphenyl)pyruvate + L-Glutamate (R00734, EC 2.6.1.1). Catalysed by aspartate aminotransferase: SLUN_23745.
* 2-Oxoglutarate => Succinyl-CoA. 2 Reduced ferredoxin + Succinyl-CoA + CO2 + 2 H+ <=> 2 Oxidized ferredoxin + 2-Oxoglutarate + CoA (R01197, EC 1.2.7.11, 1.2.7.3). Catalysed by 2-oxoglutarate/2-oxoacid ferredoxin oxidoreductase subunit alpha: SLUN_23560; 2-oxoglutarate/2-oxoacid ferredoxin oxidoreductase subunit beta: SLUN_23555.
* 2-Oxoglutarate => Succinyl-CoA. 2-Oxoglutarate + CoA + NAD+ <=> Succinyl-CoA + CO2 + NADH + H+ (R08549, EC 1.2.1.105). Catalysed by dihydrolipoyl dehydrogenase: lpdA (SLUN_10690), lpdA (SLUN_36650); multifunctional 2-oxoglutarate metabolism enzyme: kgd (SLUN_26755).
* 2-Oxoadipate => Glutaryl-CoA. 2-Oxoadipate + CoA + NAD+ <=> Glutaryl-CoA + CO2 + NADH + H+ (R01933, EC 1.2.1.-). Catalysed by dihydrolipoyl dehydrogenase: lpdA.
* Pyruvate => Acetyl-CoA. Pyruvate + CoA + NAD+ <=> Acetyl-CoA + CO2 + NADH + H+ (R00209, EC 1.2.1.104). Catalysed by pyruvate dehydrogenase E1 component: aceE (SLUN_10705), aceE (SLUN_11990); dihydrolipoyl dehydrogenase: lpdA; pyruvate dehydrogenase E2 component (dihydrolipoyllysine-residue acetyltransferase): sucB (SLUN_10695).
* Pyruvate => Acetyl-CoA. 2 Reduced ferredoxin + Acetyl-CoA + CO2 + 2 H+ <=> 2 Oxidized ferredoxin + Pyruvate + CoA (R01196, EC 1.2.7.11). Catalysed by 2-oxoglutarate/2-oxoacid ferredoxin oxidoreductase subunit alpha: SLUN_23560; 2-oxoglutarate/2-oxoacid ferredoxin oxidoreductase subunit beta: SLUN_23555.
* 3-Methyl-2-oxobutanoic acid => 2-Methylpropanoyl-CoA. 3-Methyl-2-oxobutanoic acid + CoA + NAD+ <=> 2-Methylpropanoyl-CoA + CO2 + NADH + H+ (R01210, EC 1.2.1.25). Catalysed by 2-oxoisovalerate dehydrogenase E1 component subunit alpha: pdhA (SLUN_20280), pdhA (SLUN_20355); 2-oxoisovalerate dehydrogenase E1 component subunit beta: SLUN_20285, SLUN_20360; dihydrolipoyl dehydrogenase: lpdA; 2-oxoisovalerate dehydrogenase E2 component (dihydrolipoyl transacylase): SLUN_20290, SLUN_20365.
* 2-Oxobutanoate <=> (S)-2-Aminobutanoate. (S)-2-Aminobutanoate + 2-Oxoglutarate <=> 2-Oxobutanoate + L-Glutamate (R10991, EC 2.6.1.42). Catalysed by branched-chain amino acid aminotransferase: SLUN_07010, SLUN_27985.
* (S)-3-Methyl-2-oxopentanoic acid => (S)-2-Methylbutanoyl-CoA. (S)-3-Methyl-2-oxopentanoic acid + CoA + NAD+ <=> (S)-2-Methylbutanoyl-CoA + CO2 + NADH + H+ (R03171, EC 1.2.1.25). Catalysed by 2-oxoisovalerate dehydrogenase E1 component subunit alpha: pdhA; 2-oxoisovalerate dehydrogenase E1 component subunit beta: SLUN_20285, SLUN_20360; dihydrolipoyl dehydrogenase: lpdA; 2-oxoisovalerate dehydrogenase E2 component (dihydrolipoyl transacylase): SLUN_20290, SLUN_20365.
* Oxaloacetate <=> L-Aspartate. L-Aspartate + 2-Oxoglutarate <=> Oxaloacetate + L-Glutamate (R00355, EC 2.6.1.1). Catalysed by aspartate aminotransferase: SLUN_23745.
* alpha-Isopropylmalate => (2R,3S)-3-Isopropylmalate. (2R,3S)-3-Isopropylmalate <=> alpha-Isopropylmalate (R10170, EC 4.2.1.33). Catalysed by 3-isopropylmalate/(R)-2-methylmalate dehydratase large subunit: leuC; 3-isopropylmalate/(R)-2-methylmalate dehydratase small subunit: leuD.
* (2R,3S)-3-Isopropylmalate => 4-Methyl-2-oxopentanoate. (2R,3S)-3-Isopropylmalate + NAD+ <=> 4-Methyl-2-oxopentanoate + CO2 + NADH + H+ (R10052, EC 1.1.1.85). Catalysed by 3-isopropylmalate dehydrogenase: SLUN_27980.
* 4-Methyl-2-oxopentanoate <=> L-Leucine. L-Leucine + 2-Oxoglutarate <=> 4-Methyl-2-oxopentanoate + L-Glutamate (R01090, EC 2.6.1.42). Catalysed by branched-chain amino acid aminotransferase: SLUN_07010, SLUN_27985.
* 4-Methyl-2-oxopentanoate => 3-Methylbutanoyl-CoA. 4-Methyl-2-oxopentanoate + CoA + NAD+ <=> 3-Methylbutanoyl-CoA + CO2 + NADH + H+ (R01651, EC 1.2.1.25). Catalysed by 2-oxoisovalerate dehydrogenase E1 component subunit alpha: pdhA; 2-oxoisovalerate dehydrogenase E1 component subunit beta: SLUN_20285, SLUN_20360; dihydrolipoyl dehydrogenase: lpdA; 2-oxoisovalerate dehydrogenase E2 component (dihydrolipoyl transacylase): SLUN_20290, SLUN_20365.
* 2-(2'-Methylthio)ethylmalic acid <=> 3-(2'-Methylthio)ethylmalic acid (R08620, EC 4.2.1.170). Catalysed by 3-isopropylmalate/(R)-2-methylmalate dehydratase large subunit: leuC.
* Links 2-Oxo-5-methylthiopentanoic acid and Homomethionine. 2-Oxo-5-methylthiopentanoic acid + L-Amino acid <=> Homomethionine + 2-Oxo acid (R08622, EC 2.6.1.-). Catalysed by branched-chain amino acid aminotransferase: SLUN_07010, SLUN_27985.
* 2-(3'-Methylthio)propylmalic acid <=> 3-(3'-Methylthio)propylmalic acid (R08624, EC 4.2.1.170). Catalysed by 3-isopropylmalate/(R)-2-methylmalate dehydratase large subunit: leuC.
* Links 2-Oxo-6-methylthiohexanoic acid and Dihomomethionine. 2-Oxo-6-methylthiohexanoic acid + L-Amino acid <=> Dihomomethionine + 2-Oxo acid (R08626, EC 2.6.1.-). Catalysed by branched-chain amino acid aminotransferase: SLUN_07010, SLUN_27985.
* 2-(4'-Methylthio)butylmalic acid <=> 3-(4'-Methylthio)butylmalic acid (R08628, EC 4.2.1.170). Catalysed by 3-isopropylmalate/(R)-2-methylmalate dehydratase large subunit: leuC.
* 2-(5'-Methylthio)pentylmalic acid <=> 3-(5'-Methylthio)pentylmalic acid (R08634, EC 4.2.1.170). Catalysed by 3-isopropylmalate/(R)-2-methylmalate dehydratase large subunit: leuC.
* 2-(6'-Methylthio)hexylmalic acid <=> 3-(6'-Methylthio)hexylmalic acid (R08641, EC 4.2.1.170). Catalysed by 3-isopropylmalate/(R)-2-methylmalate dehydratase large subunit: leuC.
* 2-(7'-Methylthio)heptylmalic acid <=> 3-(7'-Methylthio)heptylmalic acid (R08645, EC 4.2.1.170). Catalysed by 3-isopropylmalate/(R)-2-methylmalate dehydratase large subunit: leuC.

[Modules complete in this genome]
* Valine/isoleucine biosynthesis, pyruvate => valine / 2-oxobutanoate => isoleucine (M00019)
* Ornithine biosynthesis, glutamate => ornithine (M00028)
* Ectoine biosynthesis, aspartate => ectoine (M00033)
* Citrate cycle, first carbon oxidation, oxaloacetate => 2-oxoglutarate (M00010)
* Citrate cycle, second carbon oxidation, 2-oxoglutarate => oxaloacetate (M00011)
* Leucine biosynthesis, 2-oxoisovalerate => 2-oxoisocaproate (M00432)
* Pyruvate oxidation, pyruvate => acetyl-CoA (M00307)

[Related pathways]
* Citrate cycle (TCA cycle); Arginine biosynthesis; Alanine, aspartate and glutamate metabolism; Glycine, serine and threonine metabolism; Cysteine and methionine metabolism; Valine, leucine and isoleucine biosynthesis; Lysine biosynthesis; Lysine degradation; Pyruvate metabolism; Propanoate metabolism; Methane metabolism
